Amino sugar and nucleotide sugar metabolism - Paenibacillus sp. FA6
KEGG pathway pafa00520
Organism: Paenibacillus sp. FA6 (Prokaryotes > Bacteria > Bacilli > Paenibacillus)
The steps and any description are KEGG's general ones. This genome's genes are matched to them by orthology.
Only part of this genome's gene assignments is listed here.
Class: Metabolism > Glycan biosynthesis and metabolism

[UDP-GlcNAc biosynthesis, prokaryotes, Fru-6P => UDP-GlcNAc (module M00909, complete in this genome)]
Step 1: D-Fructose 6-phosphate => D-Glucosamine 6-phosphate. Reaction R00768.
Step 2: D-Glucosamine 6-phosphate <=> alpha-D-Glucosamine 1-phosphate. Reaction R02060.
Step 3: alpha-D-Glucosamine 1-phosphate => N-Acetyl-alpha-D-glucosamine 1-phosphate. Acetyl-CoA + alpha-D-Glucosamine 1-phosphate <=> CoA + N-Acetyl-alpha-D-glucosamine 1-phosphate (R05332, EC 2.3.1.157). Catalysed by bifunctional UDP-N-acetylglucosamine pyrophosphorylase / glucosamine-1-phosphate N-acetyltransferase: glmU (ACP8HI_22280).
Step 4: N-Acetyl-alpha-D-glucosamine 1-phosphate => UDP-N-acetyl-alpha-D-glucosamine. UTP + N-Acetyl-alpha-D-glucosamine 1-phosphate <=> Diphosphate + UDP-N-acetyl-alpha-D-glucosamine (R00416, EC 2.7.7.23). Catalysed by bifunctional UDP-N-acetylglucosamine pyrophosphorylase / glucosamine-1-phosphate N-acetyltransferase: glmU.

[Modules complete in this genome]
UDP-GlcNAc biosynthesis, prokaryotes, Fru-6P => UDP-GlcNAc (M00909)
UDP-MurNAc biosynthesis, Fru-6P => UDP-MurNAc (M00995)
